Purine metabolism in Ralstonia pickettii 12J
Subsystem of KBase model GCF_000020205.1, a genome-scale metabolic model of Ralstonia pickettii 12J. It holds 50 reactions and 52 genes.
The model file names no subsystems; reactions are grouped by the subsystem or pathway that their identifiers have in BiGG, VMH, KEGG or MetaCyc, so a group may be only a fragment of its pathway.

- PRPP + HYXN → PPi + H+ + IMP in the cytosol. IMP:diphosphate phospho-D-ribosyltransferase (EC 2.4.2.8), encoded by RPIC_RS15060.
- GTP + L-Aspartate + IMP → Phosphate + GDP + 2 H+ + Adenylosuccinate in the cytosol. IMP:L-aspartate ligase (GDP-forming) (EC 6.3.4.4), encoded by RPIC_RS05315.
- Adenylosuccinate ⇌ AMP + Fumarate in the cytosol. N6-(1,2-dicarboxyethyl)AMP AMP-lyase (fumarate-forming) (EC 4.3.2.2), encoded by RPIC_RS14595.
- SAICAR ⇌ H+ + Fumarate + AICAR in the cytosol. 1-(5'-Phosphoribosyl)-5-amino-4-(N-succinocarboxamide)-imidazole AMP-lyase (EC 4.3.2.2), encoded by RPIC_RS14595.
- 10-Formyltetrahydrofolate + AICAR ⇌ Tetrahydrofolate + FAICAR in the cytosol. 10-Formyltetrahydrofolate:5'-phosphoribosyl-5-amino-4-imidazolecarboxamide formyltransferase (EC 2.1.2.3), encoded by RPIC_RS01865.
- 10-Formyltetrahydrofolate + GAR ⇌ H+ + Tetrahydrofolate + N-Formyl-GAR in the cytosol. 10-Formyltetrahydrofolate:5'-phosphoribosylglycinamide formyltransferase (EC 2.1.2.2), encoded by RPIC_RS13410.
- H2O + ATP + L-Glutamine + N-Formyl-GAR → ADP + Phosphate + L-Glutamate + H+ + 5'-Phosphoribosylformylglycinamidine in the cytosol. 5'-Phosphoribosylformylglycinamide:L-glutamine amido-ligase (ADP-forming) (EC 6.3.5.3), encoded by RPIC_RS09105.
- ATP + 5'-Phosphoribosylformylglycinamidine ⇌ ADP + Phosphate + H+ + AIR in the cytosol. 2-(Formamido)-N1-(5-phosphoribosyl)acetamidine cyclo-ligase (ADP-forming) (EC 6.3.3.1), encoded by RPIC_RS14080.
- H2O + IMP ⇌ FAICAR in the cytosol. IMP 1,2-hydrolase (decyclizing) (EC 2.1.2.3, 3.5.4.10), encoded by RPIC_RS01865.
- H2O + NAD + IMP ⇌ NADH + H+ + XMP in the cytosol. IMP:NAD+ oxidoreductase (EC 1.1.1.205), encoded by RPIC_RS09790 and RPIC_RS21845 and RPIC_RS06490.
- H2O + ATP + L-Glutamine + XMP → PPi + AMP + L-Glutamate + 3 H+ + GMP in the cytosol. Xanthosine-5'-phosphate:L-glutamine amido-ligase (AMP-forming) (EC 6.3.5.2), encoded by RPIC_RS06500.
- ATP + H+ + GMP ⇌ ADP + GDP in the cytosol. ATP:GMP phosphotransferase (EC 2.7.4.8), encoded by RPIC_RS11215.
- H2O + NAD + HYXN ⇌ NADH + H+ + XAN in the cytosol. hypoxanthine:NAD+ oxidoreductase (EC 1.17.1.4), encoded by RPIC_RS16720 or RPIC_RS11055 or RPIC_RS11050 or RPIC_RS11050.
- H2O + NAD + XAN → NADH + H+ + Urate in the cytosol. xanthine:NAD+ oxidoreductase (EC 1.1.1.204, 1.17.1.4), encoded by RPIC_RS16720 or (RPIC_RS11050 and RPIC_RS11055).
- PRPP + XAN → PPi + H+ + XMP in the cytosol. XMP:pyrophosphate phosphoribosyltransferase (EC 2.4.2.22, 2.4.2.8), encoded by RPIC_RS15060 or RPIC_RS05320.
- H2O + Guanosine 3',5'-bis(diphosphate) → PPi + GDP in the cytosol. guanosine-3',5'-bis(diphosphate) 3'-diphosphohydrolase (EC 3.1.7.2), encoded by RPIC_RS11205.
- ATP + AMP + H+ ⇌ 2 ADP in the cytosol. ATP:AMP phosphotransferase (EC 2.7.4.3), encoded by RPIC_RS13840.
- H2O + AMP ⇌ ribose-5-phosphate + Adenine in the cytosol. AMP phosphoribohydrolase (EC 3.2.2.4), encoded by RPIC_RS19425.
- PRPP + Adenine → PPi + AMP + H+ in the cytosol. AMP:diphosphate phospho-D-ribosyltransferase (EC 2.4.2.7, 2.4.2.8), encoded by RPIC_RS01330.
- H+ + 5'-Phosphoribosyl-4-carboxy-5-aminoimidazole → CO2 + AIR in the cytosol. 1-(5-Phospho-D-ribosyl)-5-amino-4-imidazolecarboxylate carboxy-lyase (EC 4.1.1.21), encoded by (RPIC_RS02435 and RPIC_RS02430) or RPIC_RS02435 or RPIC_RS02430.
- GTP + trdrd → H2O + dGTP + trdox in the cytosol. 2'-Deoxyguanosine 5'-triphosphate:oxydized-thioredoxin 2'-oxidoreductase (EC 1.17.4.2), encoded by RPIC_RS10360 and RPIC_RS23000.
- ATP + dGDP ⇌ ADP + dGTP in the cytosol. ATP:dGDP phosphotransferase (EC 2.7.4.6), encoded by RPIC_RS05240.
- H2O + Allantoate ⇌ Urea + Ureidoglycolate in the cytosol. Allantoate amidinohydrolase (EC 3.5.3.4), encoded by RPIC_RS17200.
- H2O + 2 H+ + Urea → CO2 + 2 NH3 in the cytosol. Urea amidohydrolase (EC 3.5.1.5), encoded by (RPIC_RS10750 and RPIC_RS10740 and RPIC_RS10735) or (RPIC_RS10725 and RPIC_RS10730 and RPIC_RS10755 and RPIC_RS10720).
- H2O + 2 H+ + Ureidoglycolate → CO2 + 2 NH3 + Glyoxalate in the cytosol. (S)-ureidoglycolate amidohydrolase (decarboxylating) (EC 3.5.1.116, 3.5.3.19), encoded by RPIC_RS17195.
- 5-Hydroxy-2-oxo-4-ureido-2,5-dihydro-1H-imidazole-5-carboxylate → CO2 + (R)-Allantoin in the cytosol. rxn04457, no gene assigned.
- ATP + Deoxyguanosine ⇌ ADP + H+ + dGMP in the cytosol. ATP:deoxyguanosine 5'-phosphotransferase (EC 2.7.1.113), encoded by RPIC_RS14110.
- ATP + H+ + dGMP ⇌ ADP + dGDP in the cytosol. ATP:(d)GMP phosphotransferase (EC 2.7.4.12, 2.7.4.8), encoded by RPIC_RS11215.
- H2O + L-Glutamine + PRPP → PPi + L-Glutamate + H+ + 5-Phosphoribosylamine in the cytosol. 5-phosphoribosylamine:diphosphate phospho-alpha-D-ribosyltransferase (glutamate-amidating) (EC 2.4.2.14), encoded by RPIC_RS10475.
- ATP + Glycine + 5-Phosphoribosylamine → ADP + Phosphate + H+ + GAR in the cytosol. 5-Phospho-D-ribosylamine:glycine ligase (ADP-forming) (EC 6.3.4.13), encoded by RPIC_RS11770.
- ATP + GDP ⇌ ADP + GTP in the cytosol. ATP:GDP phosphotransferase (EC 2.7.4.6), encoded by RPIC_RS05240.
- H2O + AppppA → 2 ADP in the cytosol. P1,P4-bis(5'-adenosyl)-tetraphosphate nucleotidebisphosphohydrolase (EC 3.6.1.41), encoded by RPIC_RS03045.
- PRPP + Guanine → PPi + H+ + GMP in the cytosol. GMP:diphosphate 5-phospho-alpha-D-ribosyltransferase (EC 2.4.2.22, 2.4.2.7, 2.4.2.8), encoded by RPIC_RS15060 or RPIC_RS05320.
- ATP + L-Aspartate + 5'-Phosphoribosyl-4-carboxy-5-aminoimidazole → ADP + Phosphate + H+ + SAICAR in the cytosol. 1-(5-Phosphoribosyl)-5-amino-4-carboxyimidazole:L-aspartate ligase (ADP-forming) (EC 6.3.2.6), encoded by RPIC_RS02425.
- ATP + IDP ⇌ ADP + ITP in the cytosol. ATP:IDP phosphotransferase (EC 2.7.4.6), encoded by RPIC_RS05240.
- H2O + ADPribose → AMP + 2 H+ + ribose-5-phosphate in the cytosol. ADPribose ribophosphohydrolase (EC 3.6.1.-, 3.6.1.13, 3.6.1.21), encoded by RPIC_RS10810 and RPIC_RS09475.
- ATP + Deoxyadenosine ⇌ ADP + H+ + dAMP in the cytosol. ATP:deoxyadenosine 5'-phosphotransferase (EC 2.7.1.76), encoded by RPIC_RS14110.
- ATP + H+ + dAMP ⇌ ADP + dADP in the cytosol. ATP:dAMP phosphotransferase (EC 2.7.4.11, 2.7.4.3), encoded by RPIC_RS13840.
- ATP + dADP ⇌ ADP + dATP in the cytosol. ATP:dADP phosphotransferase (EC 2.7.4.6), encoded by RPIC_RS05240.
- ADP + trdrd → H2O + dADP + trdox in the cytosol. 2'-Deoxyadenosine 5'-diphosphate:oxidized-thioredoxin 2'-oxidoreductase (EC 1.17.4.1), encoded by RPIC_RS15005 or RPIC_RS15010.
- ATP + Sulfate ⇌ PPi + APS in the cytosol. ATP:sulfate adenylyltransferase (EC 2.7.7.4), encoded by RPIC_RS13230 or RPIC_RS13225.
- ATP + GTP ⇌ AMP + 2 H+ + Guanosine 5'-triphosphate,3'-diphosphate in the cytosol. ATP:GTP 3'-diphosphotransferase (EC 2.7.6.5), encoded by RPIC_RS09730 or RPIC_RS11205.
- ATP → PPi + H+ + cAMP in the cytosol. ATP diphosphate-lyase (cyclizing; 3',5'-cyclic-AMP-forming) (EC 4.6.1.1), encoded by (RPIC_RS15445 and RPIC_RS06270) or (RPIC_RS15445 and RPIC_RS06270).
- H2O + 2',3'-Cyclic AMP → H+ + 3'-AMP in the cytosol. 2',3'-Cyclic AMP 3'-nucleotidohydrolase (EC 3.1.4.16), encoded by RPIC_RS17650.
- H2O + 2',3'-Cyclic GMP → H+ + Gp in the cytosol. 2',3'-Cyclic GMP 3'-nucleotidohydrolase (EC 3.1.4.16), encoded by RPIC_RS17650.
- GDP + trdrd → H2O + dGDP + trdox in the cytosol. 2'-Deoxyguanosine 5'-diphosphate:oxidized-thioredoxin 2'-oxidoreductase (EC 1.17.4.1), encoded by RPIC_RS15005 or RPIC_RS15010.
- H2O + H+ + Guanine → NH3 + XAN in the cytosol. Guanine aminohydrolase (EC 3.5.4.3), encoded by RPIC_RS11070 and RPIC_RS11120.
- H2O + H+ + Deoxyadenosine → NH3 + Deoxyinosine in the cytosol. Deoxyadenosine aminohydrolase (EC 3.5.4.4), encoded by RPIC_RS11065.
- H2O + H+ + Adenosine → NH3 + Inosine in the cytosol. Adenosine aminohydrolase (EC 3.5.4.4), encoded by RPIC_RS11065.
- ATP + trdrd → H2O + dATP + trdox in the cytosol. 2'-Deoxyadenosine 5'-triphosphate:oxydized-thioredoxin 2'-oxidoreductase (EC 1.17.4.2), encoded by RPIC_RS10360 and RPIC_RS23000.